modelKMX_Amylase (edkerk/pcSecYeastSpecies): Reactions with no subsystem (part 45 of 106)
Organism: an organism or community that the file does not name
17128 reactions and 738 genes.

9409. Mach_Ribosome_Assembly_Factors_complex_formation
   KLMA 20459 folding [cytoplasm] + KLMA 80367 folding [cytoplasm] + KLMA 60146 folding [cytoplasm] + KLMA 40422 folding [nucleus] + KLMA 40274 folding [cytoplasm] + KLMA 40503 folding [nucleus] + KLMA 20508 folding [nucleus] + KLMA 30479 folding [nucleus] + KLMA 40579 folding [nucleus] + KLMA 50356 folding [nucleus] + KLMA 10349 folding [nucleus] + KLMA 80126 folding [nucleus] + KLMA 80030 folding [nucleus] + KLMA 50424 folding [nucleus] + KLMA 40522 folding [nucleus] + KLMA 60122 folding [nucleus] + KLMA 50085 folding [nucleus] + KLMA 20147 folding [nucleus] + KLMA 20662 folding [nucleus] + KLMA 20126 folding [nucleus] + KLMA 20159 folding [nucleus] + KLMA 40228 folding [nucleus] + KLMA 10719 folding [cytoplasm] + KLMA 60153 folding [nucleus] + KLMA 10595 folding [cytoplasm] + KLMA 30549 folding [nucleus] + KLMA 50466 folding [cytoplasm] + KLMA 50616 folding [cytoplasm] + KLMA 70449 folding [nucleus] + KLMA 10031 folding [nucleus] + KLMA 30222 folding [nucleus] + KLMA 10721 folding [nucleus] + KLMA 30507 folding [nucleus] + KLMA 50208 folding [nucleus] + KLMA 50186 folding [nucleus] + KLMA 30219 folding [cytoplasm] + KLMA 10334 folding [nucleus] + KLMA 70238 folding [nucleus] + KLMA 70197 folding [nucleus] + KLMA 20128 folding [nucleus] + KLMA 30083 folding [nucleus] + KLMA 70290 folding [nucleus] + KLMA 10063 folding [nucleus] + KLMA 50291 folding [nucleus] + KLMA 10302 folding [nucleus] + KLMA 30548 folding [nucleus] + KLMA 30656 folding [nucleus] + KLMA 70284 folding [nucleus] + KLMA 60172 folding [nucleus] + KLMA 40328 folding [nucleus] + KLMA 60197 folding [nucleus] + KLMA 10418 folding [nucleus] + KLMA 40243 folding [nucleus] + KLMA 30307 folding [nucleus] + KLMA 10503 folding [cytoplasm] + KLMA 20482 folding [cytoplasm] + KLMA 80081 folding [cytoplasm] + KLMA 20437 folding [nucleus] + KLMA 40500 folding [nucleus] + KLMA 20760 folding [cytoplasm] + KLMA 20302 folding [nucleus] + KLMA 50072 folding [cytoplasm] + KLMA 70070 folding [cytoplasm] + KLMA 10262 folding [nucleus] + KLMA 20373 folding [nucleus] + KLMA 70380 folding [nucleus] + KLMA 80194 folding [nucleus] + KLMA 30493 folding [cytoplasm] + KLMA 80272 folding [nucleus] + KLMA 40619 folding [nucleus] + KLMA 80023 folding [nucleus] + KLMA 50378 folding [nucleus] + KLMA 30382 folding [nucleus] + KLMA 70414 folding [nucleus] + KLMA 20233 folding [nucleus] + KLMA 70417 folding [nucleus] + KLMA 20630 folding [nucleus] + KLMA 50445 folding [nucleus] + KLMA 20738 folding [nucleus] + KLMA 20320 folding [nucleus] + KLMA 50311 folding [nucleus] + KLMA 20192 folding [nucleus] + KLMA 60396 folding [nucleus] + KLMA 80170 folding [nucleus] + KLMA 40431 folding [nucleus] + KLMA 50385 folding [nucleus] + KLMA 60232 folding [nucleus] + KLMA 70235 folding [nucleus] + KLMA 20359 folding [nucleus] + KLMA 10199 folding [cytoplasm] + KLMA 40012 folding [nucleus] + KLMA 10791 folding [nucleus] + KLMA 70282 folding [nucleus] + KLMA 20683 folding [nucleus] + KLMA 50045 folding [nucleus] + KLMA 40432 folding [cytoplasm] + KLMA 40546 folding [nucleus] + KLMA 10275 folding [cytoplasm] + KLMA 20810 folding [cytoplasm] + KLMA 50057 folding [nucleus] + KLMA 40530 folding [cytoplasm] + KLMA 30060 folding [cytoplasm] + KLMA 50430 folding [nucleus] + KLMA 20682 folding [nucleus] + KLMA 30457 folding [cytoplasm] + KLMA 40168 folding [nucleus] + KLMA 30393 folding [nucleus] + KLMA 70362 folding [nucleus] + KLMA 50119 folding [nucleus] + KLMA 40369 folding [nucleus] + KLMA 70419 folding [cytoplasm] + KLMA 20409 folding [cytoplasm] + KLMA 70445 folding [nucleus] + KLMA 70415 folding [nucleus] + KLMA 10022 folding [nucleus] + KLMA 50618 folding [cytoplasm] + KLMA 20739 folding [nucleus] + KLMA 30190 folding [nucleus] + KLMA 40375 folding [nucleus] + KLMA 60062 folding [nucleus] + KLMA 20693 folding [nucleus] + KLMA 10484 folding [nucleus] + KLMA 70047 folding [nucleus] + KLMA 40444 folding [cytoplasm] + KLMA 10526 folding [cytoplasm] + KLMA 40011 folding [nucleus] + KLMA 80399 folding [nucleus] + KLMA 40302 folding [nucleus] + KLMA 20411 folding [nucleus] + KLMA 10085 folding [nucleus] + KLMA 40072 folding [nucleus] + KLMA 10388 folding [nucleus] + KLMA 30229 folding [nucleus] + KLMA 50487 folding [nucleus] + KLMA 60179 folding [nucleus] + KLMA 10209 folding [nucleus] + KLMA 40430 folding [nucleus] + KLMA 20139 folding [nucleus] + KLMA 20398 folding [nucleus] + KLMA 30511 folding [nucleus] + KLMA 60235 folding [cytoplasm] + KLMA 60277 folding [nucleus] + KLMA 10694 folding [cytoplasm] + KLMA 50146 folding [cytoplasm] + KLMA 30262 folding [cytoplasm] + KLMA 20525 folding [cytoplasm] + KLMA 40251 folding [nucleus] + KLMA 20051 folding [nucleus] + KLMA 20478 folding [nucleus] + KLMA 10405 folding [nucleus] + KLMA 70039 folding [nucleus] + KLMA 60136 folding [nucleus] + KLMA 40555 folding [nucleus] + KLMA 20173 folding [nucleus] + KLMA 60025 folding [cytoplasm] + KLMA 40465 folding [cytoplasm] -> Mach_Ribosome_Assembly_Factors_complex[c] [cytoplasm]

9410. KLMA_10022 Misfolding
   KLMA 10022 folding -> KLMA 10022 misfolding  (nucleus)

9411. KLMA_10022 Misfolding
   KLMA 10022 misfolding -> KLMA 10022 subunit  (nucleus)

9412. KLMA_10031 folding into n
   KLMA 10031 peptide -> KLMA 10031 folding  (nucleus)

9413. KLMA_10031 Misfolding
   KLMA 10031 folding -> KLMA 10031 misfolding  (nucleus)

9414. KLMA_10031 Misfolding
   KLMA 10031 misfolding -> KLMA 10031 subunit  (nucleus)

9415. KLMA 10063 M9 ERAD2B
   KLMA_10063_M9_misf -> KLMA_10063_M9_misf_G1  (endoplasmic reticulum)

9416. KLMA 10063 M9 GPImisfoldII
   KLMA_10063_M9_misf_G3 -> KLMA_10063_M9_misf_G4  (endoplasmic reticulum)

9417. KLMA_10063_M9_Survaliancecplx formation of misfoled protein_Yos9p_Hrd3p_Hrd1p_Usa1p_Der1p
   KLMA_10063_M9_misf_G4 -> KLMA_10063_M9_misf_G5  (endoplasmic reticulum)

9418. KLMA_10063_degradation_misfolding_c
   KLMA 10063 misfolding -> KLMA 10063 subunit  (cytoplasm)

9419. r_KLMA_10063_subunit_degradation
   395 ATP + 395 H2O + KLMA 10063 subunit -> 395 H+ + 395 ADP + 395 phosphate + 6 L-glycine + 22 L-serine + 28 L-glutamate + 18 L-glutamine + 13 L-aspartate + 8 L-alanine + 16 L-asparagine + 15 L-arginine + 10 L-threonine + 4 L-cysteine + 2 L-tryptophan + 11 L-methionine + 32 L-leucine + 24 L-valine + 10 L-isoleucine + 35 L-lysine + 14 L-proline + 11 L-histidine + 18 L-phenylalanine + 8 L-tyrosine  (cytoplasm)

9420. KLMA 10063 M9 cycle accumulation
   KLMA_10063_M9_misf -> KLMA_10063_M9_misf2  (endoplasmic reticulum)

9421. KLMA 10063 M8 GLNG Golgi N linked glycosylation I sec Och1p complex
   2 GDP-alpha-D-mannose[Golgi] + KLMA 10063 M8[Golgi] -> 2 GDP[Golgi] + KLMA 10063 M8 GNG G1[Golgi]  (Golgi)

9422. KLMA 10063 M8 GLNG Golgi N linked glycosylation II sec MPOLI complex
   2 GDP-alpha-D-mannose[Golgi] + KLMA 10063 M8 GNG G1[Golgi] -> 2 GDP[Golgi] + KLMA 10063 M8 GNG G2[Golgi]  (Golgi)

9423. KLMA 10063 M8 GLNG Golgi N linked glycosylation III sec MPoLII complex
   15.6 GDP-alpha-D-mannose[Golgi] + KLMA 10063 M8 GNG G2[Golgi] -> 15.6 GDP[Golgi] + KLMA 10063 M8 GNG G3[Golgi]  (Golgi)

9424. KLMA 10063 M8 GLNG Golgi N linked glycosylation II sec Mnn1p Mnn2p Mnn5p complex
   2 GDP-alpha-D-mannose[Golgi] + KLMA 10063 M8 GNG G3[Golgi] -> 2 GDP[Golgi] + KLMA 10063 M8 GNG G4[Golgi]  (Golgi)

9425. KLMA_10063_M8_GNG_G4 Mature
   KLMA 10063 M8 GNG G4[Golgi] -> KLMA 10063 M8 GNG G4 mature[Golgi]  (Golgi)

9426. KLMA_10085 folding into n
   KLMA 10085 peptide -> KLMA 10085 folding  (nucleus)

9427. KLMA_10085 Misfolding
   KLMA 10085 folding -> KLMA 10085 misfolding  (nucleus)

9428. KLMA_10085 Misfolding
   KLMA 10085 misfolding -> KLMA 10085 subunit  (nucleus)

9429. KLMA_10209 folding into n
   KLMA 10209 peptide -> KLMA 10209 folding  (nucleus)

9430. KLMA_10209 Misfolding
   KLMA 10209 folding -> KLMA 10209 misfolding  (nucleus)

9431. KLMA_10209 Misfolding
   KLMA 10209 misfolding -> KLMA 10209 subunit  (nucleus)

9432. KLMA_10262 folding into n
   KLMA 10262 peptide -> KLMA 10262 folding  (nucleus)

9433. KLMA_10262 Misfolding
   KLMA 10262 folding -> KLMA 10262 misfolding  (nucleus)

9434. KLMA_10262 Misfolding
   KLMA 10262 misfolding -> KLMA 10262 subunit  (nucleus)

9435. KLMA_10302 folding into n
   KLMA 10302 peptide -> KLMA 10302 folding  (nucleus)

9436. KLMA_10302 Misfolding
   KLMA 10302 folding -> KLMA 10302 misfolding  (nucleus)

9437. KLMA_10302 Misfolding
   KLMA 10302 misfolding -> KLMA 10302 subunit  (nucleus)

9438. KLMA_10334 folding into n
   KLMA 10334 peptide -> KLMA 10334 folding  (nucleus)

9439. KLMA_10334 Misfolding
   KLMA 10334 folding -> KLMA 10334 misfolding  (nucleus)

9440. KLMA_10334 Misfolding
   KLMA 10334 misfolding -> KLMA 10334 subunit  (nucleus)

9441. KLMA_10349 folding into n
   KLMA 10349 peptide -> KLMA 10349 folding  (nucleus)

9442. KLMA_10349 Misfolding
   KLMA 10349 folding -> KLMA 10349 misfolding  (nucleus)

9443. KLMA_10349 Misfolding
   KLMA 10349 misfolding -> KLMA 10349 subunit  (nucleus)

9444. KLMA_10388 folding into n
   KLMA 10388 peptide -> KLMA 10388 folding  (nucleus)

9445. KLMA_10388 Misfolding
   KLMA 10388 folding -> KLMA 10388 misfolding  (nucleus)

9446. KLMA_10388 Misfolding
   KLMA 10388 misfolding -> KLMA 10388 subunit  (nucleus)

9447. KLMA_10405 folding into n
   KLMA 10405 peptide -> KLMA 10405 folding  (nucleus)

9448. KLMA_10405 Misfolding
   KLMA 10405 folding -> KLMA 10405 misfolding  (nucleus)

9449. KLMA_10405 Misfolding
   KLMA 10405 misfolding -> KLMA 10405 subunit  (nucleus)

9450. KLMA_10418 folding into n
   KLMA 10418 peptide -> KLMA 10418 folding  (nucleus)

9451. KLMA_10418 Misfolding
   KLMA 10418 folding -> KLMA 10418 misfolding  (nucleus)

9452. KLMA_10418 Misfolding
   KLMA 10418 misfolding -> KLMA 10418 subunit  (nucleus)

9453. KLMA_10484 folding into n
   KLMA 10484 peptide -> KLMA 10484 folding  (nucleus)

9454. KLMA_10484 Misfolding
   KLMA 10484 folding -> KLMA 10484 misfolding  (nucleus)

9455. KLMA_10484 Misfolding
   KLMA 10484 misfolding -> KLMA 10484 subunit  (nucleus)

9456. KLMA_10595_ERAD2B
   KLMA_10595_misf -> KLMA_10595_misf_G1  (endoplasmic reticulum)

9457. KLMA_10595_ER no real function3
   KLMA_10595_misf_G1 -> KLMA_10595_misf_G2  (endoplasmic reticulum)

9458. KLMA_10595_ER no real function4
   KLMA_10595_misf_G2 -> KLMA_10595_misf_G3  (endoplasmic reticulum)

9459. KLMA 10595 GPImisfoldII
   KLMA_10595_misf_G3 -> KLMA_10595_misf_G4  (endoplasmic reticulum)

9460. KLMA_10595_Survaliancecplx formation of misfoled protein_Yos9p_Hrd3p_Hrd1p_Usa1p_Der1p
   KLMA_10595_misf_G4 -> KLMA_10595_misf_G5  (endoplasmic reticulum)

9461. KLMA 10595 ERAD sec Dsk2p Rad23p Uba1p complex
   KLMA 10595 misf G6 -> KLMA 10595 misfolding  (cytoplasm)

9462. KLMA_10595_degradation_misfolding_c
   KLMA 10595 misfolding -> KLMA 10595 subunit  (cytoplasm)

9463. r_KLMA_10595_subunit_degradation
   318 ATP + 318 H2O + KLMA 10595 subunit -> 318 H+ + 318 ADP + 318 phosphate + 19 L-glycine + 17 L-serine + 17 L-glutamate + 14 L-glutamine + 13 L-aspartate + 19 L-alanine + 13 L-asparagine + 13 L-arginine + 20 L-threonine + 5 L-cysteine + 4 L-methionine + 27 L-leucine + 27 L-valine + 12 L-isoleucine + 2 L-lysine + 8 L-proline + 4 L-histidine + 6 L-phenylalanine + 6 L-tyrosine  (cytoplasm)

9464. KLMA_10595_cycle_accumulation
   KLMA_10595_misf -> KLMA_10595_misf2  (endoplasmic reticulum)

9465. KLMA_10595 Mature
   KLMA_10595[Golgi] -> KLMA 10595 mature[Golgi]  (Golgi)

9466. KLMA_10721 folding into n
   KLMA 10721 peptide -> KLMA 10721 folding  (nucleus)

9467. KLMA_10721 Misfolding
   KLMA 10721 folding -> KLMA 10721 misfolding  (nucleus)

9468. KLMA_10721 Misfolding
   KLMA 10721 misfolding -> KLMA 10721 subunit  (nucleus)

9469. KLMA_10791 folding into n
   KLMA 10791 peptide -> KLMA 10791 folding  (nucleus)

9470. KLMA_10791 Misfolding
   KLMA 10791 folding -> KLMA 10791 misfolding  (nucleus)

9471. KLMA_10791 Misfolding
   KLMA 10791 misfolding -> KLMA 10791 subunit  (nucleus)

9472. KLMA_20051 folding into n
   KLMA 20051 peptide -> KLMA 20051 folding  (nucleus)

9473. KLMA_20051 Misfolding
   KLMA 20051 folding -> KLMA 20051 misfolding  (nucleus)

9474. KLMA_20051 Misfolding
   KLMA 20051 misfolding -> KLMA 20051 subunit  (nucleus)

9475. KLMA_20126 folding into n
   KLMA 20126 peptide -> KLMA 20126 folding  (nucleus)

9476. KLMA_20126 Misfolding
   KLMA 20126 folding -> KLMA 20126 misfolding  (nucleus)

9477. KLMA_20126 Misfolding
   KLMA 20126 misfolding -> KLMA 20126 subunit  (nucleus)

9478. KLMA_20128 folding into n
   KLMA 20128 peptide -> KLMA 20128 folding  (nucleus)

9479. KLMA_20128 Misfolding
   KLMA 20128 folding -> KLMA 20128 misfolding  (nucleus)

9480. KLMA_20128 Misfolding
   KLMA 20128 misfolding -> KLMA 20128 subunit  (nucleus)

9481. KLMA_20139 folding into n
   KLMA 20139 peptide -> KLMA 20139 folding  (nucleus)

9482. KLMA_20139 Misfolding
   KLMA 20139 folding -> KLMA 20139 misfolding  (nucleus)

9483. KLMA_20139 Misfolding
   KLMA 20139 misfolding -> KLMA 20139 subunit  (nucleus)

9484. KLMA_20147 folding into n
   KLMA 20147 peptide -> KLMA 20147 folding  (nucleus)

9485. KLMA_20147 Misfolding
   KLMA 20147 folding -> KLMA 20147 misfolding  (nucleus)

9486. KLMA_20147 Misfolding
   KLMA 20147 misfolding -> KLMA 20147 subunit  (nucleus)

9487. KLMA_20159 folding into n
   KLMA 20159 peptide -> KLMA 20159 folding  (nucleus)

9488. KLMA_20159 Misfolding
   KLMA 20159 folding -> KLMA 20159 misfolding  (nucleus)

9489. KLMA_20159 Misfolding
   KLMA 20159 misfolding -> KLMA 20159 subunit  (nucleus)

9490. KLMA_20173 folding into n
   KLMA 20173 peptide -> KLMA 20173 folding  (nucleus)

9491. KLMA_20173 Misfolding
   KLMA 20173 folding -> KLMA 20173 misfolding  (nucleus)

9492. KLMA_20173 Misfolding
   KLMA 20173 misfolding -> KLMA 20173 subunit  (nucleus)

9493. KLMA_20192 folding into n
   KLMA 20192 peptide -> KLMA 20192 folding  (nucleus)

9494. KLMA_20192 Misfolding
   KLMA 20192 folding -> KLMA 20192 misfolding  (nucleus)

9495. KLMA_20192 Misfolding
   KLMA 20192 misfolding -> KLMA 20192 subunit  (nucleus)

9496. KLMA_20233 folding into n
   KLMA 20233 peptide -> KLMA 20233 folding  (nucleus)

9497. KLMA_20233 Misfolding
   KLMA 20233 folding -> KLMA 20233 misfolding  (nucleus)

9498. KLMA_20233 Misfolding
   KLMA 20233 misfolding -> KLMA 20233 subunit  (nucleus)

9499. KLMA_20302 folding into n
   KLMA 20302 peptide -> KLMA 20302 folding  (nucleus)

9500. KLMA_20302 Misfolding
   KLMA 20302 folding -> KLMA 20302 misfolding  (nucleus)

9501. KLMA_20302 Misfolding
   KLMA 20302 misfolding -> KLMA 20302 subunit  (nucleus)

9502. KLMA_20320 folding into n
   KLMA 20320 peptide -> KLMA 20320 folding  (nucleus)

9503. KLMA_20320 Misfolding
   KLMA 20320 folding -> KLMA 20320 misfolding  (nucleus)

9504. KLMA_20320 Misfolding
   KLMA 20320 misfolding -> KLMA 20320 subunit  (nucleus)

9505. KLMA_20359 folding into n
   KLMA 20359 peptide -> KLMA 20359 folding  (nucleus)

9506. KLMA_20359 Misfolding
   KLMA 20359 folding -> KLMA 20359 misfolding  (nucleus)

9507. KLMA_20359 Misfolding
   KLMA 20359 misfolding -> KLMA 20359 subunit  (nucleus)

9508. KLMA_20373 folding into n
   KLMA 20373 peptide -> KLMA 20373 folding  (nucleus)

9509. KLMA_20373 Misfolding
   KLMA 20373 folding -> KLMA 20373 misfolding  (nucleus)

9510. KLMA_20373 Misfolding
   KLMA 20373 misfolding -> KLMA 20373 subunit  (nucleus)

9511. KLMA_20398 folding into n
   KLMA 20398 peptide -> KLMA 20398 folding  (nucleus)

9512. KLMA_20398 Misfolding
   KLMA 20398 folding -> KLMA 20398 misfolding  (nucleus)

9513. KLMA_20398 Misfolding
   KLMA 20398 misfolding -> KLMA 20398 subunit  (nucleus)

9514. KLMA_20411 folding into n
   KLMA 20411 peptide -> KLMA 20411 folding  (nucleus)

9515. KLMA_20411 Misfolding
   KLMA 20411 folding -> KLMA 20411 misfolding  (nucleus)

9516. KLMA_20411 Misfolding
   KLMA 20411 misfolding -> KLMA 20411 subunit  (nucleus)

9517. KLMA_20437 folding into n
   KLMA 20437 peptide -> KLMA 20437 folding  (nucleus)

9518. KLMA_20437 Misfolding
   KLMA 20437 folding -> KLMA 20437 misfolding  (nucleus)

9519. KLMA_20437 Misfolding
   KLMA 20437 misfolding -> KLMA 20437 subunit  (nucleus)

9520. KLMA_20443 folding into n
   KLMA 20443 peptide -> KLMA 20443 folding  (nucleus)

9521. KLMA_20443 Misfolding
   KLMA 20443 folding -> KLMA 20443 misfolding  (nucleus)

9522. KLMA_20443 Misfolding
   KLMA 20443 misfolding -> KLMA 20443 subunit  (nucleus)

9523. KLMA_20478 folding into n
   KLMA 20478 peptide -> KLMA 20478 folding  (nucleus)

9524. KLMA_20478 Misfolding
   KLMA 20478 folding -> KLMA 20478 misfolding  (nucleus)

9525. KLMA_20478 Misfolding
   KLMA 20478 misfolding -> KLMA 20478 subunit  (nucleus)

9526. KLMA_20508 folding into n
   KLMA 20508 peptide -> KLMA 20508 folding  (nucleus)

9527. KLMA_20508 Misfolding
   KLMA 20508 folding -> KLMA 20508 misfolding  (nucleus)

9528. KLMA_20508 Misfolding
   KLMA 20508 misfolding -> KLMA 20508 subunit  (nucleus)

9529. KLMA_20630 folding into n
   KLMA 20630 peptide -> KLMA 20630 folding  (nucleus)

9530. KLMA_20630 Misfolding
   KLMA 20630 folding -> KLMA 20630 misfolding  (nucleus)

9531. KLMA_20630 Misfolding
   KLMA 20630 misfolding -> KLMA 20630 subunit  (nucleus)

9532. KLMA_20662 folding into n
   KLMA 20662 peptide -> KLMA 20662 folding  (nucleus)

9533. KLMA_20662 Misfolding
   KLMA 20662 folding -> KLMA 20662 misfolding  (nucleus)

9534. KLMA_20662 Misfolding
   KLMA 20662 misfolding -> KLMA 20662 subunit  (nucleus)

9535. KLMA_20682 folding into n
   KLMA 20682 peptide -> KLMA 20682 folding  (nucleus)

9536. KLMA_20682 Misfolding
   KLMA 20682 folding -> KLMA 20682 misfolding  (nucleus)

9537. KLMA_20682 Misfolding
   KLMA 20682 misfolding -> KLMA 20682 subunit  (nucleus)

9538. KLMA_20683 folding into n
   KLMA 20683 peptide -> KLMA 20683 folding  (nucleus)

9539. KLMA_20683 Misfolding
   KLMA 20683 folding -> KLMA 20683 misfolding  (nucleus)

9540. KLMA_20683 Misfolding
   KLMA 20683 misfolding -> KLMA 20683 subunit  (nucleus)

9541. KLMA_20693 folding into n
   KLMA 20693 peptide -> KLMA 20693 folding  (nucleus)

9542. KLMA_20693 Misfolding
   KLMA 20693 folding -> KLMA 20693 misfolding  (nucleus)

9543. KLMA_20693 Misfolding
   KLMA 20693 misfolding -> KLMA 20693 subunit  (nucleus)

9544. KLMA_20738 folding into n
   KLMA 20738 peptide -> KLMA 20738 folding  (nucleus)

9545. KLMA_20738 Misfolding
   KLMA 20738 folding -> KLMA 20738 misfolding  (nucleus)

9546. KLMA_20738 Misfolding
   KLMA 20738 misfolding -> KLMA 20738 subunit  (nucleus)

9547. KLMA_20739 folding into n
   KLMA 20739 peptide -> KLMA 20739 folding  (nucleus)

9548. KLMA_20739 Misfolding
   KLMA 20739 folding -> KLMA 20739 misfolding  (nucleus)

9549. KLMA_20739 Misfolding
   KLMA 20739 misfolding -> KLMA 20739 subunit  (nucleus)

9550. KLMA_30083 folding into n
   KLMA 30083 peptide -> KLMA 30083 folding  (nucleus)

9551. KLMA_30083 Misfolding
   KLMA 30083 folding -> KLMA 30083 misfolding  (nucleus)

9552. KLMA_30083 Misfolding
   KLMA 30083 misfolding -> KLMA 30083 subunit  (nucleus)

9553. KLMA 30116 GPI G6 M9 ERAD2B
   KLMA_30116_GPI_G6_M9_misf -> KLMA_30116_GPI_G6_M9_misf_G1  (endoplasmic reticulum)

9554. KLMA_30116_GPI_G6_M9_Survaliancecplx formation of misfoled protein_Yos9p_Hrd3p_Hrd1p_Usa1p_Der1p
   KLMA_30116_GPI_G6_M9_misf_G4 -> KLMA_30116_GPI_G6_M9_misf_G5  (endoplasmic reticulum)

9555. KLMA_30116_degradation_misfolding_c
   KLMA 30116 misfolding -> KLMA 30116 subunit  (cytoplasm)

9556. r_KLMA_30116_subunit_degradation
   257 ATP + 257 H2O + KLMA 30116 subunit -> 257 H+ + 257 ADP + 257 phosphate + 15 L-glycine + 21 L-serine + 7 L-glutamate + 4 L-glutamine + 12 L-aspartate + 15 L-alanine + 10 L-asparagine + 10 L-arginine + 14 L-threonine + 3 L-cysteine + 6 L-tryptophan + 4 L-methionine + 18 L-leucine + 22 L-valine + 10 L-isoleucine + 9 L-lysine + 4 L-proline + 5 L-histidine + 7 L-phenylalanine + 3 L-tyrosine  (cytoplasm)

9557. KLMA 30116 GPI G6 M9 cycle accumulation
   KLMA_30116_GPI_G6_M9_misf -> KLMA_30116_GPI_G6_M9_misf2  (endoplasmic reticulum)

9558. KLMA 30116 GPI G6 M8 GLNG Golgi N linked glycosylation I sec Och1p complex
   GDP-alpha-D-mannose[Golgi] + KLMA 30116 GPI G6 M8[Golgi] -> GDP[Golgi] + KLMA 30116 GPI G6 M8 GNG G1[Golgi]  (Golgi)

9559. KLMA 30116 GPI G6 M8 GLNG Golgi N linked glycosylation II sec MPOLI complex
   GDP-alpha-D-mannose[Golgi] + KLMA 30116 GPI G6 M8 GNG G1[Golgi] -> GDP[Golgi] + KLMA 30116 GPI G6 M8 GNG G2[Golgi]  (Golgi)

9560. KLMA 30116 GPI G6 M8 GLNG Golgi N linked glycosylation III sec MPoLII complex
   7.8 GDP-alpha-D-mannose[Golgi] + KLMA 30116 GPI G6 M8 GNG G2[Golgi] -> 7.8 GDP[Golgi] + KLMA 30116 GPI G6 M8 GNG G3[Golgi]  (Golgi)

9561. KLMA 30116 GPI G6 M8 GLNG Golgi N linked glycosylation II sec Mnn1p Mnn2p Mnn5p complex
   GDP-alpha-D-mannose[Golgi] + KLMA 30116 GPI G6 M8 GNG G3[Golgi] -> GDP[Golgi] + KLMA 30116 GPI G6 M8 GNG G4[Golgi]  (Golgi)

9562. KLMA_30116_GPI_G6_M8_GNG_G4 Mature
   KLMA 30116 GPI G6 M8 GNG G4[Golgi] -> KLMA 30116 GPI G6 M8 GNG G4 mature[Golgi]  (Golgi)

9563. KLMA_30128 folding into n
   KLMA 30128 peptide -> KLMA 30128 folding  (nucleus)

9564. KLMA_30128 Misfolding
   KLMA 30128 folding -> KLMA 30128 misfolding  (nucleus)

9565. KLMA_30128 Misfolding
   KLMA 30128 misfolding -> KLMA 30128 subunit  (nucleus)

9566. KLMA_30190 folding into n
   KLMA 30190 peptide -> KLMA 30190 folding  (nucleus)

9567. KLMA_30190 Misfolding
   KLMA 30190 folding -> KLMA 30190 misfolding  (nucleus)

9568. KLMA_30190 Misfolding
   KLMA 30190 misfolding -> KLMA 30190 subunit  (nucleus)

9569. KLMA_30222 folding into n
   KLMA 30222 peptide -> KLMA 30222 folding  (nucleus)

9570. KLMA_30222 Misfolding
   KLMA 30222 folding -> KLMA 30222 misfolding  (nucleus)

9571. KLMA_30222 Misfolding
   KLMA 30222 misfolding -> KLMA 30222 subunit  (nucleus)

9572. KLMA_30229 folding into n
   KLMA 30229 peptide -> KLMA 30229 folding  (nucleus)

9573. KLMA_30229 Misfolding
   KLMA 30229 folding -> KLMA 30229 misfolding  (nucleus)

9574. KLMA_30229 Misfolding
   KLMA 30229 misfolding -> KLMA 30229 subunit  (nucleus)

9575. KLMA_30307 folding into n
   KLMA 30307 peptide -> KLMA 30307 folding  (nucleus)

9576. KLMA_30307 Misfolding
   KLMA 30307 folding -> KLMA 30307 misfolding  (nucleus)

9577. KLMA_30307 Misfolding
   KLMA 30307 misfolding -> KLMA 30307 subunit  (nucleus)

9578. KLMA_30382 folding into n
   KLMA 30382 peptide -> KLMA 30382 folding  (nucleus)

9579. KLMA_30382 Misfolding
   KLMA 30382 folding -> KLMA 30382 misfolding  (nucleus)

9580. KLMA_30382 Misfolding
   KLMA 30382 misfolding -> KLMA 30382 subunit  (nucleus)

9581. KLMA_30393 folding into n
   KLMA 30393 peptide -> KLMA 30393 folding  (nucleus)

9582. KLMA_30393 Misfolding
   KLMA 30393 folding -> KLMA 30393 misfolding  (nucleus)

9583. KLMA_30393 Misfolding
   KLMA 30393 misfolding -> KLMA 30393 subunit  (nucleus)

9584. KLMA_30479 folding into n
   KLMA 30479 peptide -> KLMA 30479 folding  (nucleus)

9585. KLMA_30479 Misfolding
   KLMA 30479 folding -> KLMA 30479 misfolding  (nucleus)

9586. KLMA_30479 Misfolding
   KLMA 30479 misfolding -> KLMA 30479 subunit  (nucleus)

9587. KLMA_30507 folding into n
   KLMA 30507 peptide -> KLMA 30507 folding  (nucleus)

9588. KLMA_30507 Misfolding
   KLMA 30507 folding -> KLMA 30507 misfolding  (nucleus)

9589. KLMA_30507 Misfolding
   KLMA 30507 misfolding -> KLMA 30507 subunit  (nucleus)

9590. KLMA_30511 folding into n
   KLMA 30511 peptide -> KLMA 30511 folding  (nucleus)

9591. KLMA_30511 Misfolding
   KLMA 30511 folding -> KLMA 30511 misfolding  (nucleus)

9592. KLMA_30511 Misfolding
   KLMA 30511 misfolding -> KLMA 30511 subunit  (nucleus)

9593. KLMA_30548 folding into n
   KLMA 30548 peptide -> KLMA 30548 folding  (nucleus)

9594. KLMA_30548 Misfolding
   KLMA 30548 folding -> KLMA 30548 misfolding  (nucleus)

9595. KLMA_30548 Misfolding
   KLMA 30548 misfolding -> KLMA 30548 subunit  (nucleus)

9596. KLMA_30549 folding into n
   KLMA 30549 peptide -> KLMA 30549 folding  (nucleus)

9597. KLMA_30549 Misfolding
   KLMA 30549 folding -> KLMA 30549 misfolding  (nucleus)

9598. KLMA_30549 Misfolding
   KLMA 30549 misfolding -> KLMA 30549 subunit  (nucleus)

9599. KLMA_30656 folding into n
   KLMA 30656 peptide -> KLMA 30656 folding  (nucleus)

9600. KLMA_30656 Misfolding
   KLMA 30656 folding -> KLMA 30656 misfolding  (nucleus)

9601. KLMA_30656 Misfolding
   KLMA 30656 misfolding -> KLMA 30656 subunit  (nucleus)

9602. KLMA_40011 folding into n
   KLMA 40011 peptide -> KLMA 40011 folding  (nucleus)

9603. KLMA_40011 Misfolding
   KLMA 40011 folding -> KLMA 40011 misfolding  (nucleus)

9604. KLMA_40011 Misfolding
   KLMA 40011 misfolding -> KLMA 40011 subunit  (nucleus)

9605. KLMA_40012 folding into n
   KLMA 40012 peptide -> KLMA 40012 folding  (nucleus)

9606. KLMA_40012 Misfolding
   KLMA 40012 folding -> KLMA 40012 misfolding  (nucleus)

9607. KLMA_40012 Misfolding
   KLMA 40012 misfolding -> KLMA 40012 subunit  (nucleus)

9608. KLMA_40072 folding into n
   KLMA 40072 peptide -> KLMA 40072 folding  (nucleus)

9609. KLMA_40072 Misfolding
   KLMA 40072 folding -> KLMA 40072 misfolding  (nucleus)

9610. KLMA_40072 Misfolding
   KLMA 40072 misfolding -> KLMA 40072 subunit  (nucleus)

9611. KLMA_40168 folding into n
   KLMA 40168 peptide -> KLMA 40168 folding  (nucleus)

9612. KLMA_40168 Misfolding
   KLMA 40168 folding -> KLMA 40168 misfolding  (nucleus)

9613. KLMA_40168 Misfolding
   KLMA 40168 misfolding -> KLMA 40168 subunit  (nucleus)

9614. KLMA_40228 folding into n
   KLMA 40228 peptide -> KLMA 40228 folding  (nucleus)

9615. KLMA_40228 Misfolding
   KLMA 40228 folding -> KLMA 40228 misfolding  (nucleus)

9616. KLMA_40228 Misfolding
   KLMA 40228 misfolding -> KLMA 40228 subunit  (nucleus)

9617. KLMA_40243 folding into n
   KLMA 40243 peptide -> KLMA 40243 folding  (nucleus)

9618. KLMA_40243 Misfolding
   KLMA 40243 folding -> KLMA 40243 misfolding  (nucleus)

9619. KLMA_40243 Misfolding
   KLMA 40243 misfolding -> KLMA 40243 subunit  (nucleus)

9620. KLMA_40251 folding into n
   KLMA 40251 peptide -> KLMA 40251 folding  (nucleus)

9621. KLMA_40251 Misfolding
   KLMA 40251 folding -> KLMA 40251 misfolding  (nucleus)

9622. KLMA_40251 Misfolding
   KLMA 40251 misfolding -> KLMA 40251 subunit  (nucleus)

9623. KLMA_40302 folding into n
   KLMA 40302 peptide -> KLMA 40302 folding  (nucleus)

9624. KLMA_40302 Misfolding
   KLMA 40302 folding -> KLMA 40302 misfolding  (nucleus)

9625. KLMA_40302 Misfolding
   KLMA 40302 misfolding -> KLMA 40302 subunit  (nucleus)

9626. KLMA_40328 folding into n
   KLMA 40328 peptide -> KLMA 40328 folding  (nucleus)

9627. KLMA_40328 Misfolding
   KLMA 40328 folding -> KLMA 40328 misfolding  (nucleus)

9628. KLMA_40328 Misfolding
   KLMA 40328 misfolding -> KLMA 40328 subunit  (nucleus)

9629. KLMA_40369 folding into n
   KLMA 40369 peptide -> KLMA 40369 folding  (nucleus)

9630. KLMA_40369 Misfolding
   KLMA 40369 folding -> KLMA 40369 misfolding  (nucleus)

9631. KLMA_40369 Misfolding
   KLMA 40369 misfolding -> KLMA 40369 subunit  (nucleus)

9632. KLMA_40375 folding into n
   KLMA 40375 peptide -> KLMA 40375 folding  (nucleus)

9633. KLMA_40375 Misfolding
   KLMA 40375 folding -> KLMA 40375 misfolding  (nucleus)

9634. KLMA_40375 Misfolding
   KLMA 40375 misfolding -> KLMA 40375 subunit  (nucleus)

9635. KLMA_40422 folding into n
   KLMA 40422 peptide -> KLMA 40422 folding  (nucleus)

9636. KLMA_40422 Misfolding
   KLMA 40422 folding -> KLMA 40422 misfolding  (nucleus)

9637. KLMA_40422 Misfolding
   KLMA 40422 misfolding -> KLMA 40422 subunit  (nucleus)

9638. KLMA_40430 folding into n
   KLMA 40430 peptide -> KLMA 40430 folding  (nucleus)

9639. KLMA_40430 Misfolding
   KLMA 40430 folding -> KLMA 40430 misfolding  (nucleus)

9640. KLMA_40430 Misfolding
   KLMA 40430 misfolding -> KLMA 40430 subunit  (nucleus)

9641. KLMA_40431 folding into n
   KLMA 40431 peptide -> KLMA 40431 folding  (nucleus)

9642. KLMA_40431 Misfolding
   KLMA 40431 folding -> KLMA 40431 misfolding  (nucleus)

9643. KLMA_40431 Misfolding
   KLMA 40431 misfolding -> KLMA 40431 subunit  (nucleus)

9644. KLMA_40435 folding into n
   KLMA 40435 peptide -> KLMA 40435 folding  (nucleus)

9645. KLMA_40435 Misfolding
   KLMA 40435 folding -> KLMA 40435 misfolding  (nucleus)

9646. KLMA_40435 Misfolding
   KLMA 40435 misfolding -> KLMA 40435 subunit  (nucleus)

9647. KLMA_40500 folding into n
   KLMA 40500 peptide -> KLMA 40500 folding  (nucleus)

9648. KLMA_40500 Misfolding
   KLMA 40500 folding -> KLMA 40500 misfolding  (nucleus)

9649. KLMA_40500 Misfolding
   KLMA 40500 misfolding -> KLMA 40500 subunit  (nucleus)

9650. KLMA_40503 folding into n
   KLMA 40503 peptide -> KLMA 40503 folding  (nucleus)

9651. KLMA_40503 Misfolding
   KLMA 40503 folding -> KLMA 40503 misfolding  (nucleus)

9652. KLMA_40503 Misfolding
   KLMA 40503 misfolding -> KLMA 40503 subunit  (nucleus)

9653. KLMA 40522 OG M1 M9 ERAD2B
   KLMA_40522_OG_M1_M9_misf -> KLMA_40522_OG_M1_M9_misf_G1  (endoplasmic reticulum)

9654. KLMA 40522 OG M1 M9 GPImisfoldII
   KLMA_40522_OG_M1_M9_misf_G3 -> KLMA_40522_OG_M1_M9_misf_G4  (endoplasmic reticulum)

9655. KLMA_40522_OG_M1_M9_Survaliancecplx formation of misfoled protein_Yos9p_Hrd3p_Hrd1p_Usa1p_Der1p
   KLMA_40522_OG_M1_M9_misf_G4 -> KLMA_40522_OG_M1_M9_misf_G5  (endoplasmic reticulum)

9656. KLMA_40522_degradation_misfolding_c
   KLMA 40522 misfolding -> KLMA 40522 subunit  (cytoplasm)

9657. r_KLMA_40522_subunit_degradation
   1196 ATP + 1196 H2O + KLMA 40522 subunit -> 1196 H+ + 1196 ADP + 1196 phosphate + 70 L-glycine + 88 L-serine + 45 L-glutamate + 29 L-glutamine + 58 L-aspartate + 57 L-alanine + 59 L-asparagine + 43 L-arginine + 58 L-threonine + 8 L-cysteine + 10 L-tryptophan + 10 L-methionine + 83 L-leucine + 61 L-valine + 61 L-isoleucine + 63 L-lysine + 26 L-proline + 21 L-histidine + 49 L-phenylalanine + 22 L-tyrosine  (cytoplasm)

9658. KLMA 40522 OG M1 M9 cycle accumulation
   KLMA_40522_OG_M1_M9_misf -> KLMA_40522_OG_M1_M9_misf2  (endoplasmic reticulum)

9659. KLMA 40522 OG M1 M8 GLNG Golgi N linked glycosylation I sec Och1p complex
   2 GDP-alpha-D-mannose[Golgi] + KLMA 40522 OG M1 M8[Golgi] -> 2 GDP[Golgi] + KLMA 40522 OG M1 M8 GNG G1[Golgi]  (Golgi)

9660. KLMA 40522 OG M1 M8 GLNG Golgi N linked glycosylation II sec MPOLI complex
   2 GDP-alpha-D-mannose[Golgi] + KLMA 40522 OG M1 M8 GNG G1[Golgi] -> 2 GDP[Golgi] + KLMA 40522 OG M1 M8 GNG G2[Golgi]  (Golgi)

9661. KLMA 40522 OG M1 M8 GLNG Golgi N linked glycosylation III sec MPoLII complex
   15.6 GDP-alpha-D-mannose[Golgi] + KLMA 40522 OG M1 M8 GNG G2[Golgi] -> 15.6 GDP[Golgi] + KLMA 40522 OG M1 M8 GNG G3[Golgi]  (Golgi)

9662. KLMA 40522 OG M1 M8 GLNG Golgi N linked glycosylation II sec Mnn1p Mnn2p Mnn5p complex
   2 GDP-alpha-D-mannose[Golgi] + KLMA 40522 OG M1 M8 GNG G3[Golgi] -> 2 GDP[Golgi] + KLMA 40522 OG M1 M8 GNG G4[Golgi]  (Golgi)

9663. KLMA 40522 OG M1 M8 GNG G4 GLOG Golgi O linked manosylation I sec Kre2p ktr1p ktr3p complex
   3 GDP-alpha-D-mannose[Golgi] + KLMA 40522 OG M1 M8 GNG G4[Golgi] -> 3 GDP[Golgi] + KLMA 40522 OG M1 M8 GNG G4 GOG G1[Golgi]  (Golgi)

9664. KLMA 40522 OG M1 M8 GNG G4 GLOG Golgi O linked manosylation II sec Mnn1p complex
   2 GDP-alpha-D-mannose[Golgi] + KLMA 40522 OG M1 M8 GNG G4 GOG G1[Golgi] -> 2 GDP[Golgi] + KLMA 40522 OG M1 M8 GNG G4 GOG G2[Golgi]  (Golgi)

9665. KLMA_40522_OG_M1_M8_GNG_G4_GOG_G2 Mature
   KLMA 40522 OG M1 M8 GNG G4 GOG G2[Golgi] -> KLMA 40522 OG M1 M8 GNG G4 GOG G2 mature[Golgi]  (Golgi)

9666. KLMA_40546 folding into n
   KLMA 40546 peptide -> KLMA 40546 folding  (nucleus)

9667. KLMA_40546 Misfolding
   KLMA 40546 folding -> KLMA 40546 misfolding  (nucleus)

9668. KLMA_40546 Misfolding
   KLMA 40546 misfolding -> KLMA 40546 subunit  (nucleus)

9669. KLMA_40555 folding into n
   KLMA 40555 peptide -> KLMA 40555 folding  (nucleus)

9670. KLMA_40555 Misfolding
   KLMA 40555 folding -> KLMA 40555 misfolding  (nucleus)

9671. KLMA_40555 Misfolding
   KLMA 40555 misfolding -> KLMA 40555 subunit  (nucleus)

9672. KLMA_40579 folding into n
   KLMA 40579 peptide -> KLMA 40579 folding  (nucleus)

9673. KLMA_40579 Misfolding
   KLMA 40579 folding -> KLMA 40579 misfolding  (nucleus)

9674. KLMA_40579 Misfolding
   KLMA 40579 misfolding -> KLMA 40579 subunit  (nucleus)

9675. KLMA_40607 folding into n
   KLMA 40607 peptide -> KLMA 40607 folding  (nucleus)

9676. Mach_Ribosome_complex_formation
   KLMA 80365 folding [cytoplasm] + KLMA 80222 folding [cytoplasm] + KLMA 10786 folding [cytoplasm] + KLMA 60438 folding [cytoplasm] + KLMA 40482 folding [cytoplasm] + KLMA 20442 folding [cytoplasm] + KLMA 20742 folding [cytoplasm] + KLMA 70068 folding [cytoplasm] + KLMA 40189 folding [cytoplasm] + KLMA 40415 folding [cytoplasm] + KLMA 20091 folding [cytoplasm] + KLMA 20492 folding [cytoplasm] + KLMA 50210 folding [cytoplasm] + KLMA 40405 folding [cytoplasm] + KLMA 70297 folding [cytoplasm] + KLMA 50262 folding [cytoplasm] + KLMA 60313 folding [cytoplasm] + KLMA 20268 folding [cytoplasm] + KLMA 40577 folding [cytoplasm] + KLMA 40581 folding [cytoplasm] + KLMA 10700 folding [cytoplasm] + KLMA 20356 folding [cytoplasm] + KLMA 50264 folding [cytoplasm] + KLMA 40094 folding [cytoplasm] + KLMA 50008 folding [cytoplasm] + KLMA 50288 folding [cytoplasm] + KLMA 50170 folding [cytoplasm] + KLMA 60069 folding [cytoplasm] + KLMA 20590 folding [cytoplasm] + KLMA 20355 folding [cytoplasm] + KLMA 60491 folding [cytoplasm] + KLMA 10702 folding [cytoplasm] + KLMA 50200 folding [cytoplasm] + KLMA 80096 folding [cytoplasm] + KLMA 60540 folding [cytoplasm] + KLMA 80413 folding [cytoplasm] + KLMA 40443 folding [cytoplasm] + KLMA 20762 folding [cytoplasm] + KLMA 50559 folding [nucleus] + KLMA 30712 folding [cytoplasm] + KLMA 50245 folding [cytoplasm] + KLMA 40607 folding [nucleus] + KLMA 40039 folding [cytoplasm] + KLMA 10083 folding [cytoplasm] + KLMA 60504 folding [cytoplasm] + KLMA 70190 folding [cytoplasm] + KLMA 20783 folding [cytoplasm] + KLMA 70149 folding [cytoplasm] + KLMA 40452 folding [cytoplasm] + KLMA 20053 folding [cytoplasm] + KLMA 30264 folding [cytoplasm] + 2 KLMA 50473 folding [cytoplasm] + KLMA 50474 folding [cytoplasm] + KLMA 20403 folding [cytoplasm] + KLMA 20558 folding [cytoplasm] + KLMA 50194 folding [cytoplasm] + KLMA 40393 folding [cytoplasm] + KLMA 20054 folding [cytoplasm] + KLMA 70155 folding [cytoplasm] + KLMA 20495 folding [cytoplasm] + KLMA 10769 folding [cytoplasm] + KLMA 20318 folding [cytoplasm] + KLMA 40558 folding [cytoplasm] + KLMA 70358 folding [cytoplasm] + KLMA 10376 folding [cytoplasm] + KLMA 60532 folding [cytoplasm] + KLMA 40080 folding [cytoplasm] + KLMA 30066 folding [cytoplasm] + KLMA 10701 folding [cytoplasm] + KLMA 30664 folding [cytoplasm] + KLMA 20339 folding [cytoplasm] + KLMA 70037 folding [cytoplasm] + KLMA 30116 folding [cytoplasm] + KLMA 30115 folding [cytoplasm] -> Mach_Ribosome_complex[c] [cytoplasm]

9677. KLMA_40607 Misfolding
   KLMA 40607 folding -> KLMA 40607 misfolding  (nucleus)

9678. KLMA_40607 Misfolding
   KLMA 40607 misfolding -> KLMA 40607 subunit  (nucleus)

9679. KLMA_40619 folding into n
   KLMA 40619 peptide -> KLMA 40619 folding  (nucleus)

9680. KLMA_40619 Misfolding
   KLMA 40619 folding -> KLMA 40619 misfolding  (nucleus)

9681. KLMA_40619 Misfolding
   KLMA 40619 misfolding -> KLMA 40619 subunit  (nucleus)

9682. KLMA_50045 folding into n
   KLMA 50045 peptide -> KLMA 50045 folding  (nucleus)

9683. KLMA_50045 Misfolding
   KLMA 50045 folding -> KLMA 50045 misfolding  (nucleus)

9684. KLMA_50045 Misfolding
   KLMA 50045 misfolding -> KLMA 50045 subunit  (nucleus)

9685. KLMA_50057 folding into n
   KLMA 50057 peptide -> KLMA 50057 folding  (nucleus)

9686. KLMA_50057 Misfolding
   KLMA 50057 folding -> KLMA 50057 misfolding  (nucleus)

9687. KLMA_50057 Misfolding
   KLMA 50057 misfolding -> KLMA 50057 subunit  (nucleus)

9688. KLMA_50085 folding into n
   KLMA 50085 peptide -> KLMA 50085 folding  (nucleus)

9689. KLMA_50085 Misfolding
   KLMA 50085 folding -> KLMA 50085 misfolding  (nucleus)

9690. KLMA_50085 Misfolding
   KLMA 50085 misfolding -> KLMA 50085 subunit  (nucleus)

9691. KLMA_50119 folding into n
   KLMA 50119 peptide -> KLMA 50119 folding  (nucleus)

9692. KLMA_50119 Misfolding
   KLMA 50119 folding -> KLMA 50119 misfolding  (nucleus)

9693. KLMA_50119 Misfolding
   KLMA 50119 misfolding -> KLMA 50119 subunit  (nucleus)

9694. KLMA_50186 folding into n
   KLMA 50186 peptide -> KLMA 50186 folding  (nucleus)

9695. KLMA_50186 Misfolding
   KLMA 50186 folding -> KLMA 50186 misfolding  (nucleus)

9696. KLMA_50186 Misfolding
   KLMA 50186 misfolding -> KLMA 50186 subunit  (nucleus)

9697. KLMA 50194 M9 ERAD2B
   KLMA_50194_M9_misf -> KLMA_50194_M9_misf_G1  (endoplasmic reticulum)

9698. KLMA 50194 M9 GPImisfoldII
   KLMA_50194_M9_misf_G3 -> KLMA_50194_M9_misf_G4  (endoplasmic reticulum)

9699. KLMA_50194_M9_Survaliancecplx formation of misfoled protein_Yos9p_Hrd3p_Hrd1p_Usa1p_Der1p
   KLMA_50194_M9_misf_G4 -> KLMA_50194_M9_misf_G5  (endoplasmic reticulum)

9700. KLMA_50194_degradation_misfolding_c
   KLMA 50194 misfolding -> KLMA 50194 subunit  (cytoplasm)

9701. r_KLMA_50194_subunit_degradation
   174 ATP + 174 H2O + KLMA 50194 subunit -> 174 H+ + 174 ADP + 174 phosphate + 6 L-glycine + 13 L-serine + 7 L-glutamate + 4 L-glutamine + 7 L-aspartate + 8 L-alanine + 3 L-asparagine + 11 L-arginine + 6 L-threonine + L-methionine + 11 L-leucine + 14 L-valine + 8 L-isoleucine + 18 L-lysine + 6 L-proline + 2 L-histidine + 7 L-phenylalanine + 3 L-tyrosine  (cytoplasm)

9702. KLMA 50194 M9 cycle accumulation
   KLMA_50194_M9_misf -> KLMA_50194_M9_misf2  (endoplasmic reticulum)

9703. KLMA 50194 M8 GLNG Golgi N linked glycosylation I sec Och1p complex
   GDP-alpha-D-mannose[Golgi] + KLMA 50194 M8[Golgi] -> GDP[Golgi] + KLMA 50194 M8 GNG G1[Golgi]  (Golgi)

9704. KLMA 50194 M8 GLNG Golgi N linked glycosylation II sec MPOLI complex
   GDP-alpha-D-mannose[Golgi] + KLMA 50194 M8 GNG G1[Golgi] -> GDP[Golgi] + KLMA 50194 M8 GNG G2[Golgi]  (Golgi)

9705. KLMA 50194 M8 GLNG Golgi N linked glycosylation III sec MPoLII complex
   7.8 GDP-alpha-D-mannose[Golgi] + KLMA 50194 M8 GNG G2[Golgi] -> 7.8 GDP[Golgi] + KLMA 50194 M8 GNG G3[Golgi]  (Golgi)